One subsystem of AGORA2 Streptococcus agalactiae FSL S3 586, a genome-scale metabolic model of Streptococcus agalactiae FSL S3 586, version 2.01: 13 reactions and 6 genes.

- ATP + 5-Phospho-alpha-D-ribose 1-diphosphate => Diphosphate + 1-(5-Phosphoribosyl)-ATP in the cytosol. ATP phosphoribosyltransferase (EC 2.4.2.17), no gene assigned. MetaNetX MNXR68424.
- Water + 1-(5-Phosphoribosyl)-ATP => proton + Diphosphate + 1-(5-Phosphoribosyl)-AMP in the cytosol. phosphoribosyl-ATP pyrophosphatase (EC 3.6.1.31), no gene assigned. MetaNetX MNXR4426.
- Water + 1-(5-Phosphoribosyl)-AMP => 1-(5-Phosphoribosyl)-5-[(5-phosphoribosylamino)methylideneamino]imidazole-4-carboxamide in the cytosol. phosphoribosyl-AMP cyclohydrolase (EC 3.5.4.19), no gene assigned. MetaNetX MNXR4424.
- 1-(5-Phosphoribosyl)-5-[(5-phosphoribosylamino)methylideneamino]imidazole-4-carboxamide <=> 5-[(5-phospho-1-deoxyribulos-1-ylamino)methylideneamino]-1-(5-phosphoribosyl)imidazole-4-carboxamide in the cytosol. 1-(5-phosphoribosyl)-5-[(5-phosphoribosylamino)methylideneamino)imidazole-4-carboxamide isomerase (EC 5.3.1.16), no gene assigned. MetaNetX MNXR4439.
- L-glutamine + 5-[(5-phospho-1-deoxyribulos-1-ylamino)methylideneamino]-1-(5-phosphoribosyl)imidazole-4-carboxamide => 5-Amino-1-(5-Phospho-D-ribosyl)imidazole-4-carboxamide + D-erythro-1-(Imidazol-4-yl)glycerol 3-phosphate + L-glutamate + proton in the cytosol. Imidazole-glycerol-3-phosphate synthase (EC 2.4.2.-), no gene assigned. MetaNetX MNXR31741.
- D-erythro-1-(Imidazol-4-yl)glycerol 3-phosphate => Water + 3-(Imidazol-4-yl)-2-oxopropyl phosphate in the cytosol. imidazoleglycerol-phosphate dehydratase (EC 4.2.1.19), no gene assigned. MetaNetX MNXR3090.
- 2-Oxoglutarate + L-Histidinol phosphate <=> L-glutamate + 3-(Imidazol-4-yl)-2-oxopropyl phosphate in the cytosol. Histidinol-phosphate aminotransferase (EC 2.6.1.9), no gene assigned. MetaNetX MNXR31722.
- N-Formimidoyl-L-glutamate + Water + proton => Formamide + L-glutamate in the cytosol. formimidoylglutamase (EC 3.5.3.8), encoded by SAG0014_RS22625. MetaNetX MNXR33152.
- Water + L-Histidinol phosphate => L-Histidinol + hydrogenphosphate in the cytosol. histidinol-phosphatase (EC 3.1.3.15), encoded by 1154776.3.434_11.peg. MetaNetX MNXR2969.
- Water + L-Histidinol + 2 Nicotinamide adenine dinucleotide => 3 proton + L-histidine + 2 Nicotinamide adenine dinucleotide - reduced in the cytosol. histidinol dehydrogenase (EC 1.1.1.23), no gene assigned. MetaNetX MNXR2968.
- proton + L-histidine => Carbon dioxide + Histamine in the cytosol. Histidine Decarboxylase (EC 4.1.1.22, 4.1.1.28), encoded by SAG0014_RS16995 or WP_000019272.1. Rhea 20843; KEGG R01167; MetaNetX MNXR100581.
- Water + imidazole-4-acetaldehyde + Nicotinamide adenine dinucleotide => 2 proton + imidazol-4-ylacetate + Nicotinamide adenine dinucleotide - reduced in the cytosol. Imidazole Acetaldeyde Dehydrogenase (EC 1.2.1.3), encoded by WP_000323650.1. Rhea 31062; KEGG R04065; MetaNetX MNXR95745.
- Water + N-Formyl-L-aspartate <=> L-aspartate + Formate in the cytosol. N-Formyl-L-aspartate amidohydrolase, encoded by SAG0014_RS24875.

Genes: SAG0014_RS22625, SAG0014_RS16995, WP_000019272.1, 1154776.3.434_11.peg, WP_000323650.1, SAG0014_RS24875

Subsystem: Histidine metabolism